Generated by homology with MetaCyc database (JunGeng/Microbiota-D3): UMP biosynthesis I
Organism: Acidaminococcus fermentans DSM 20731
4 reactions and 5 genes.

reaction | equation | compartment | EC | gene rule | PMID
dihydroorotase;dihydrooratase | (S)-dihydroorotate + H2O <-> N-carbamoyl-L-aspartate + H+ | system | 3.5.2.3 | ACFER_RS06710 [WP_012938665.1] | -
aspartate carbamoyltransferase;aspartate transcarbamylase | carbamoyl phosphate + L-aspartate <-> N-carbamoyl-L-aspartate + H+ + phosphate | system | 2.1.3.2 | ACFER_RS06715 [WP_012938666.1] | -
carbamoyl phosphate synthase;carbamoyl-phosphate synthetase;carbamoyl phosphate synthetase;glutamine-dependent carbamoyl-phosphate synthase;carbamoyl-phosphate synthase (glutamine-hydrolysing) | 2 ATP + L-glutamine + hydrogencarbonate + H2O -> 2 ADP + carbamoyl phosphate + L-glutamate + 2 H+ + phosphate | system | 6.3.5.5 | carB [WP_012938663.1] or carA [WP_012938664.1] | -
orotidine-5'-phosphate decarboxylase;orotidine 5'-phosphate decarboxylase | orotidine 5'-phosphate + H+ -> CO2 + UMP | system | 4.1.1.23 | pyrF [WP_012938660.1] | -

Genes: ACFER_RS06710, ACFER_RS06715, carB, carA, pyrF